One subsystem of Path2Models BMID000000141529, a genome-scale metabolic model of Desulfovibrio vulgaris (strain Hildenborough / ATCC 29579 / NCIMB 8303): 1 reaction and 1 gene.
The model assigns no subsystems; reactions are grouped by the KEGG pathway of their KEGG reaction, so a group may be only a fragment of its pathway. Arrows are two-way because the pipeline did not curate directions.

1. (R)-Pantoate:beta-alanine ligase (AMP-forming), EC 6.3.2.1
   H(+) + diphosphate(3-) + AMP + (R)-pantothenate <-> beta-alanine zwitterion + ATP + (R)-pantoate  (intracellular)
   Genes: DVU2448

Subsystem: beta-Alanine metabolism